One subsystem of filtered-Reactions.tbl (DriesClose/Validation-PaRMMoSaHN), a genome-scale metabolic model of an organism or community that the file does not name: 21 reactions and 7 genes.

1. L-Leucine:2-oxoglutarate aminotransferase, EC 2.6.1.42
   2-Oxoglutarate + L-Leucine <=> L-Glutamate + 4MOP  (cytosol)
   Genes: HFBJIN_05660
   KEGG R01090; MetaNetX MNXR96229

2. L-Valine:2-oxoglutarate aminotransferase, EC 2.6.1.42
   2-Oxoglutarate + L-Valine <=> L-Glutamate + 3-Methyl-2-oxobutanoate  (cytosol)
   Genes: HFBJIN_05660
   KEGG R01214; MetaNetX MNXR96230

3. L-Isoleucine:2-oxoglutarate aminotransferase, EC 2.6.1.42
   2-Oxoglutarate + L-Isoleucine <=> L-Glutamate + 3MOP  (cytosol)
   Genes: HFBJIN_05660
   KEGG R02199; MetaNetX MNXR96228

4. (R)-2,3-Dihydroxy-3-methylbutanoate:NADP+ oxidoreductase (isomerizing), EC 1.1.1.86, 1.1.1.89
   NADP + (2R)-2,3-dihydroxy-3-methylbutanoate <=> H+ + NADPH + (2S)-2-hydroxy-2-methyl-3-oxobutanoate  (cytosol)
   Genes: HFBJIN_01285

5. (S)-2-Acetolactate pyruvate-lyase (carboxylating), EC 2.2.1.6, 4.1.3.18
   TPP + (2S)-2-hydroxy-2-methyl-3-oxobutanoate <=> Pyruvate + 2-Hydroxyethyl-ThPP  (cytosol)
   Genes: HFBJIN_01280 or HFBJIN_13655 or HFBJIN_14845

6. pyruvate:pyruvate acetaldehydetransferase (decarboxylating), EC 2.2.1.6, 4.1.3.18
   H+ + 2 Pyruvate => CO2 + ALCTT  (cytosol)
   Genes: HFBJIN_01280 or HFBJIN_13655 or HFBJIN_14845
   KEGG R00006; MetaNetX MNXR106335

7. 2-Acetolactate pyruvate-lyase (carboxylating), EC 2.2.1.6, 4.1.3.18
   ALCTT + TPP <=> Pyruvate + 2-Hydroxyethyl-ThPP  (cytosol)
   Genes: HFBJIN_01280 or HFBJIN_13655 or HFBJIN_14845
   KEGG R03050; MetaNetX MNXR107912

8. pyruvate:thiamin diphosphate acetaldehydetransferase (decarboxylating), EC 2.2.1.6, 4.1.3.18
   H+ + Pyruvate + TPP => CO2 + 2-Hydroxyethyl-ThPP  (cytosol)
   Genes: HFBJIN_01280 or HFBJIN_13655 or HFBJIN_14845
   KEGG R00014; MetaNetX MNXR102428

9. (S)-2-Aceto-2-hydroxybutanoate pyruvate-lyase (carboxylating), EC 2.2.1.6, 4.1.3.18
   2-Hydroxyethyl-ThPP + 2-Oxobutyrate <=> TPP + 2-Aceto-2-hydroxybutanoate  (cytosol)
   Genes: HFBJIN_01280 or HFBJIN_13655 or HFBJIN_14845

10. (S)-2-Aceto-2-hydroxybutanoate:NADP+ oxidoreductase (isomerizing), EC 1.1.1.86, 1.1.1.89
   2-Aceto-2-hydroxybutanoate <=> (R)-3-Hydroxy-3-methyl-2-oxopentanoate  (cytosol)
   Genes: HFBJIN_01285

11. (R)-2,3-Dihydroxy-3-methylpentanoate:NADP+ oxidoreductase (isomerizing), EC 1.1.1.86, 1.1.1.89
   NADP + 2,3-Dihydroxy-3-methylvalerate <=> H+ + NADPH + (R)-3-Hydroxy-3-methyl-2-oxopentanoate  (cytosol)
   Genes: HFBJIN_01285

12. ketol-acid reductoisomerase (2-Acetolactate), EC 1.1.1.86, 1.1.1.89
   H+ + NADPH + 2-Aceto-2-hydroxybutanoate <=> NADP + 2,3-Dihydroxy-3-methylvalerate  (cytosol)
   Genes: HFBJIN_01285

13. (R)-2,3-Dihydroxy-3-methylpentanoate hydro-lyase, EC 4.2.1.9
   2,3-Dihydroxy-3-methylvalerate => H2O + 3MOP  (cytosol)
   Genes: HFBJIN_08160 or HFBJIN_20810

14. dihydroxy-acid dehydratase (2,3-dihydroxy-3-methylpentanoate), EC 4.2.1.9
   2,3-Dihydroxy-3-methylvalerate => H2O + (R)-2-Oxo-3-methylpentanoate  (cytosol)
   Genes: HFBJIN_08160 or HFBJIN_20810

15. pyruvate:2-oxobutanoate acetaldehydetransferase (decarboxylating), EC 2.2.1.6, 4.1.3.18
   H+ + Pyruvate + 2-Oxobutyrate => CO2 + 2-Aceto-2-hydroxybutanoate  (cytosol)
   Genes: HFBJIN_01280 or HFBJIN_13655 or HFBJIN_14845

16. pyruvate:pyruvate acetaldehydetransferase (decarboxylating), EC 2.2.1.6, 4.1.3.18
   H+ + 2 Pyruvate => CO2 + (2S)-2-hydroxy-2-methyl-3-oxobutanoate  (cytosol)
   Genes: HFBJIN_01280 or HFBJIN_13655 or HFBJIN_14845

17. (S)-2-Acetolactate methylmutase, EC 1.1.1.86, 1.1.1.89
   (2S)-2-hydroxy-2-methyl-3-oxobutanoate <=> 2-Oxo-3-hydroxyisovalerate  (cytosol)
   Genes: HFBJIN_01285

18. (R)-2,3-Dihydroxy-3-methylbutanoate:NADP+ oxidoreductase (isomerizing), EC 1.1.1.86, 1.1.1.89
   NADP + 2,3-Dihydroxy-isovalerate <=> H+ + NADPH + 2-Oxo-3-hydroxyisovalerate  (cytosol)
   Genes: HFBJIN_01285

19. 2,3-Dihydroxy-3-methylbutanoate:NADP+ oxidoreductase (isomerizing), EC 1.1.1.86, 1.1.1.89
   H+ + ALCTT + NADPH => NADP + 2,3-Dihydroxy-isovalerate  (cytosol)
   Genes: HFBJIN_01285
   KEGG R03051; MetaNetX MNXR107913

20. 2,3-Dihydroxy-3-methylbutanoate hydro-lyase, EC 4.2.1.9
   2,3-Dihydroxy-isovalerate => H2O + 3-Methyl-2-oxobutanoate  (cytosol)
   Genes: HFBJIN_08160 or HFBJIN_20810
   KEGG R01209; MetaNetX MNXR106867

21. (R)-2,3-Dihydroxy-3-methylbutanoate hydro-lyase, EC 4.2.1.9
   (2R)-2,3-dihydroxy-3-methylbutanoate => H2O + 3-Methyl-2-oxobutanoate  (cytosol)
   Genes: HFBJIN_08160 or HFBJIN_20810

Genes: HFBJIN_01280, HFBJIN_13655, HFBJIN_14845, HFBJIN_05660, HFBJIN_08160, HFBJIN_20810, HFBJIN_01285

Subsystem: L-isoleucine biosynthesis III